2-Oxocarboxylic acid metabolism - Mycobacteroides saopaulense
KEGG pathway msao01210
Organism: Mycobacteroides saopaulense (Prokaryotes > Bacteria > Actinomycetota > Mycobacteroides)
Derived from the reference map by orthology, which does not show that the pathway is active here.
Class: Pathway map

2-Oxocarboxylic acids, also called 2-oxo acids and alpha-keto acids, are the most elementary set of metabolites that includes pyruvate (2-oxopropanoate), 2-oxobutanoate, oxaloacetate (2-oxosuccinate) and 2-oxoglutarate. This diagram illustrates the architecture of chain extension and modification reaction modules for 2-oxocarboxylic acids. The chain extension module RM001 is a tricarboxylic pathway where acetyl-CoA derived carbon is used to extend the chain length by one. The chain modification modules RM002 (including RM032) and RM033, together with a reductive amination step (RC00006 or RC00036), generate basic and branched-chain amino acids, respectively. The modification module RM030 is used in the biosynthesis of glucosinolates, a class of plant secondary metabolites, for conversion to oxime followed by addition of thio-glucose moiety. Furthermore, the chain extension from 2-oxoadipate to 2-oxosuberate is followed by coenzyme B biosynthesis in methonogenic archaea.

Valine/isoleucine biosynthesis, pyruvate => valine / 2-oxobutanoate => isoleucine (module M00019, complete in this genome)
Step 1: Pyruvate => (S)-2-Acetolactate. (S)-2-Acetolactate + CO2 <=> 2 Pyruvate (R00226, EC 2.2.1.6). Catalysed by acetolactate synthase I/II/III large subunit: MYCSP_09275, MYCSP_15150; acetolactate synthase I/III small subunit: MYCSP_15145.
Step 2: (S)-2-Acetolactate <=> 3-Hydroxy-3-methyl-2-oxobutanoic acid (R05071, EC 1.1.1.86). Catalysed by ketol-acid reductoisomerase: MYCSP_15140.
Step 3: 3-Hydroxy-3-methyl-2-oxobutanoic acid => (R)-2,3-Dihydroxy-3-methylbutanoate. (R)-2,3-Dihydroxy-3-methylbutanoate + NADP+ <=> 3-Hydroxy-3-methyl-2-oxobutanoic acid + NADPH + H+ (R04440, EC 1.1.1.86). Catalysed by ketol-acid reductoisomerase: MYCSP_15140.
  Alternative to steps 2-3: (S)-2-Acetolactate => (R)-2,3-Dihydroxy-3-methylbutanoate. (R)-2,3-Dihydroxy-3-methylbutanoate + NADP+ <=> (S)-2-Acetolactate + NADPH + H+ (R04439, EC 1.1.1.86). Catalysed by ketol-acid reductoisomerase: MYCSP_15140.
Step 4: (R)-2,3-Dihydroxy-3-methylbutanoate => 3-Methyl-2-oxobutanoic acid. (R)-2,3-Dihydroxy-3-methylbutanoate <=> 3-Methyl-2-oxobutanoic acid + H2O (R04441, EC 4.2.1.9). Catalysed by dihydroxy-acid dehydratase: MYCSP_21165.
Step 5: 3-Methyl-2-oxobutanoic acid <=> L-Valine. L-Valine + 2-Oxoglutarate <=> 3-Methyl-2-oxobutanoic acid + L-Glutamate (R01214, EC 2.6.1.42). Catalysed by branched-chain amino acid aminotransferase: MYCSP_08510.
Step 6: New starting compound: 2-Oxobutanoate => (S)-2-Aceto-2-hydroxybutanoate. Pyruvate + 2-Oxobutanoate <=> (S)-2-Aceto-2-hydroxybutanoate + CO2 (R08648, EC 2.2.1.6). Catalysed by acetolactate synthase I/II/III large subunit: MYCSP_09275, MYCSP_15150; acetolactate synthase I/III small subunit: MYCSP_15145.
Step 7: (S)-2-Aceto-2-hydroxybutanoate <=> (R)-3-Hydroxy-3-methyl-2-oxopentanoate (R05069, EC 1.1.1.86). Catalysed by ketol-acid reductoisomerase: MYCSP_15140.
Step 8: (R)-3-Hydroxy-3-methyl-2-oxopentanoate => (R)-2,3-Dihydroxy-3-methylpentanoate. (R)-2,3-Dihydroxy-3-methylpentanoate + NADP+ <=> (R)-3-Hydroxy-3-methyl-2-oxopentanoate + NADPH + H+ (R05068, EC 1.1.1.86). Catalysed by ketol-acid reductoisomerase: MYCSP_15140.
Step 9: (R)-2,3-Dihydroxy-3-methylpentanoate => (S)-3-Methyl-2-oxopentanoic acid. (R)-2,3-Dihydroxy-3-methylpentanoate <=> (S)-3-Methyl-2-oxopentanoic acid + H2O (R05070, EC 4.2.1.9). Catalysed by dihydroxy-acid dehydratase: MYCSP_21165.
Step 10: (S)-3-Methyl-2-oxopentanoic acid <=> L-Isoleucine. L-Isoleucine + 2-Oxoglutarate <=> (S)-3-Methyl-2-oxopentanoic acid + L-Glutamate (R02199, EC 2.6.1.42). Catalysed by branched-chain amino acid aminotransferase: MYCSP_08510.

Citrate cycle, first carbon oxidation, oxaloacetate => 2-oxoglutarate (module M00010, complete in this genome)
Step 1: Oxaloacetate + Acetyl-CoA => Citrate. Citrate + CoA <=> Acetyl-CoA + H2O + Oxaloacetate (R00351, EC 2.3.3.1). Catalysed by citrate synthase: MYCSP_03790, MYCSP_03960, MYCSP_21540.
Step 2: Citrate => Isocitrate. Citrate <=> cis-Aconitate + H2O (R01325, EC 4.2.1.3). Catalysed by aconitate hydratase: acnA (MYCSP_12150). Then: Isocitrate <=> cis-Aconitate + H2O (R01900, EC 4.2.1.3). Catalysed by aconitate hydratase: acnA. Alternatively: Citrate <=> Isocitrate (R01324, EC 4.2.1.3). Catalysed by aconitate hydratase: acnA.
Step 3: Isocitrate => 2-Oxoglutarate. Isocitrate + NADP+ <=> Oxalosuccinate + NADPH + H+ (R01899, EC 1.1.1.42). Catalysed by isocitrate dehydrogenase: MYCSP_17000. Then: Oxalosuccinate <=> 2-Oxoglutarate + CO2 (R00268, EC 1.1.1.42). Catalysed by isocitrate dehydrogenase: MYCSP_17000. Alternatively: Isocitrate + NADP+ <=> 2-Oxoglutarate + CO2 + NADPH + H+ (R00267, EC 1.1.1.42). Catalysed by isocitrate dehydrogenase: MYCSP_17000.

Ornithine biosynthesis, glutamate => ornithine (module M00028, complete in this genome)
Step 1: L-Glutamate => N-Acetyl-L-glutamate. Acetyl-CoA + L-Glutamate <=> CoA + N-Acetyl-L-glutamate (R00259, EC 2.3.1.1). Catalysed by amino-acid N-acetyltransferase: MYCSP_13905; glutamate N-acetyltransferase / amino-acid N-acetyltransferase: MYCSP_11265; N-acetylglutamate synthase: MYCSP_19605.
Step 2: N-Acetyl-L-glutamate => N-Acetyl-L-glutamate 5-phosphate. ATP + N-Acetyl-L-glutamate <=> ADP + N-Acetyl-L-glutamate 5-phosphate (R02649, EC 2.7.2.8). Catalysed by acetylglutamate kinase: MYCSP_11260.
Step 3: N-Acetyl-L-glutamate 5-phosphate => N-Acetyl-L-glutamate 5-semialdehyde. N-Acetyl-L-glutamate 5-semialdehyde + Orthophosphate + NADP+ <=> N-Acetyl-L-glutamate 5-phosphate + NADPH + H+ (R03443, EC 1.2.1.38). Catalysed by N-acetyl-gamma-glutamyl-phosphate reductase: MYCSP_11270.
Step 4: N-Acetyl-L-glutamate 5-semialdehyde => N-Acetylornithine. N-Acetylornithine + 2-Oxoglutarate <=> N-Acetyl-L-glutamate 5-semialdehyde + L-Glutamate (R02283, EC 2.6.1.11). Catalysed by acetylornithine/N-succinyldiaminopimelate aminotransferase: MYCSP_11255.
Step 5: N-Acetylornithine => L-Ornithine. N-Acetylornithine + L-Glutamate <=> L-Ornithine + N-Acetyl-L-glutamate (R02282, EC 2.3.1.35). Catalysed by glutamate N-acetyltransferase / amino-acid N-acetyltransferase: MYCSP_11265.

Leucine biosynthesis, 2-oxoisovalerate => 2-oxoisocaproate (module M00432, complete in this genome)
Step 1: 3-Methyl-2-oxobutanoic acid + Acetyl-CoA => alpha-Isopropylmalate. alpha-Isopropylmalate + CoA <=> Acetyl-CoA + 3-Methyl-2-oxobutanoic acid + H2O (R01213, EC 2.3.3.13). Catalysed by 2-isopropylmalate synthase: MYCSP_01460.
Step 2: alpha-Isopropylmalate => (2R,3S)-3-Isopropylmalate. alpha-Isopropylmalate <=> 2-Isopropylmaleate + H2O (R03968, EC 4.2.1.33). Catalysed by 3-isopropylmalate/(R)-2-methylmalate dehydratase large subunit: MYCSP_15010; 3-isopropylmalate/(R)-2-methylmalate dehydratase small subunit: MYCSP_15005. Then: (2R,3S)-3-Isopropylmalate <=> 2-Isopropylmaleate + H2O (R04001, EC 4.2.1.33). Catalysed by 3-isopropylmalate/(R)-2-methylmalate dehydratase large subunit: MYCSP_15010; 3-isopropylmalate/(R)-2-methylmalate dehydratase small subunit: MYCSP_15005.
Step 3: (2R,3S)-3-Isopropylmalate => 4-Methyl-2-oxopentanoate. (2R,3S)-3-Isopropylmalate + NAD+ <=> (2S)-2-Isopropyl-3-oxosuccinate + NADH + H+ (R04426, EC 1.1.1.85). Catalysed by 3-isopropylmalate dehydrogenase: MYCSP_15065. Then: 4-Methyl-2-oxopentanoate + CO2 <=> (2S)-2-Isopropyl-3-oxosuccinate (R01652). Non-enzymatic.

Ectoine biosynthesis, aspartate => ectoine (module M00033, complete in this genome)
Step 1: L-Aspartate => 4-Phospho-L-aspartate. ATP + L-Aspartate <=> ADP + 4-Phospho-L-aspartate (R00480, EC 2.7.2.4). Catalysed by aspartate kinase: MYCSP_01485.
Step 2: 4-Phospho-L-aspartate => L-Aspartate 4-semialdehyde. L-Aspartate 4-semialdehyde + Orthophosphate + NADP+ <=> 4-Phospho-L-aspartate + NADPH + H+ (R02291, EC 1.2.1.11). Catalysed by aspartate-semialdehyde dehydrogenase: MYCSP_01490.
Step 3: L-Aspartate 4-semialdehyde => L-2,4-Diaminobutanoate. L-Glutamate + L-Aspartate 4-semialdehyde <=> 2-Oxoglutarate + L-2,4-Diaminobutanoate (R06977, EC 2.6.1.76). Catalysed by diaminobutyrate-2-oxoglutarate transaminase: MYCSP_07660, MYCSP_09720.
Step 4: L-2,4-Diaminobutanoate => N(gamma)-Acetyldiaminobutyrate. L-2,4-Diaminobutanoate + Acetyl-CoA <=> N(gamma)-Acetyldiaminobutyrate + CoA (R06978, EC 2.3.1.178). Catalysed by L-2,4-diaminobutyric acid acetyltransferase: MYCSP_09725.
Step 5: N(gamma)-Acetyldiaminobutyrate => Ectoine. N(gamma)-Acetyldiaminobutyrate <=> H2O + Ectoine (R06979, EC 4.2.1.108). Catalysed by L-ectoine synthase: ectC (MYCSP_09715).

Isoleucine biosynthesis, pyruvate => 2-oxobutanoate (module M00535, partly present)
Step 1: Pyruvate => (R)-2-Methylmalate. Reaction R07399. No gene is listed for this step.
Step 2: (R)-2-Methylmalate => 2-Methylmaleate. (R)-2-Methylmalate <=> 2-Methylmaleate + H2O (R03896, EC 4.2.1.35). Catalysed by 3-isopropylmalate/(R)-2-methylmalate dehydratase large subunit: MYCSP_15010; 3-isopropylmalate/(R)-2-methylmalate dehydratase small subunit: MYCSP_15005.
Step 3: 2-Methylmaleate => D-erythro-3-Methylmalate. 2-Methylmaleate + H2O <=> D-erythro-3-Methylmalate (R03898, EC 4.2.1.35). Catalysed by 3-isopropylmalate/(R)-2-methylmalate dehydratase large subunit: MYCSP_15010; 3-isopropylmalate/(R)-2-methylmalate dehydratase small subunit: MYCSP_15005.
Step 4: D-erythro-3-Methylmalate => 2-Oxobutanoate. 2-Oxobutanoate + CO2 + NADH + H+ <=> D-erythro-3-Methylmalate + NAD+ (R00994, EC 1.1.1.85). Catalysed by 3-isopropylmalate dehydrogenase: MYCSP_15065.

Further reactions
  2-Oxoglutarate <=> L-Glutamate. L-Alanine + 2-Oxoglutarate <=> Pyruvate + L-Glutamate (R00258, EC 2.6.1.2). Catalysed by alanine-synthesizing transaminase: MYCSP_20205.
  2-Oxoglutarate => Succinyl-CoA. 2 Reduced ferredoxin + Succinyl-CoA + CO2 + 2 H+ <=> 2 Oxidized ferredoxin + 2-Oxoglutarate + CoA (R01197, EC 1.2.7.11, 1.2.7.3). Catalysed by 2-oxoglutarate/2-oxoacid ferredoxin oxidoreductase subunit alpha: MYCSP_07200; 2-oxoglutarate/2-oxoacid ferredoxin oxidoreductase subunit beta: MYCSP_07205.
  2-Oxoglutarate => Succinyl-CoA. 2-Oxoglutarate + CoA + NAD+ <=> Succinyl-CoA + CO2 + NADH + H+ (R08549, EC 1.2.1.105). Catalysed by dihydrolipoyl dehydrogenase: MYCSP_19305; multifunctional 2-oxoglutarate metabolism enzyme: kgd (MYCSP_06130).
  2-Oxoadipate => Glutaryl-CoA. 2-Oxoadipate + CoA + NAD+ <=> Glutaryl-CoA + CO2 + NADH + H+ (R01933, EC 1.2.1.-). Catalysed by dihydrolipoyl dehydrogenase: MYCSP_19305.
  Pyruvate => Acetyl-CoA. Pyruvate + CoA + NAD+ <=> Acetyl-CoA + CO2 + NADH + H+ (R00209, EC 1.2.1.104). Catalysed by pyruvate dehydrogenase E1 component: MYCSP_08145; dihydrolipoyl dehydrogenase: MYCSP_19305; pyruvate dehydrogenase E2 component (dihydrolipoyllysine-residue acetyltransferase): MYCSP_08475.
  Pyruvate => Acetyl-CoA. 2 Reduced ferredoxin + Acetyl-CoA + CO2 + 2 H+ <=> 2 Oxidized ferredoxin + Pyruvate + CoA (R01196, EC 1.2.7.11). Catalysed by 2-oxoglutarate/2-oxoacid ferredoxin oxidoreductase subunit alpha: MYCSP_07200; 2-oxoglutarate/2-oxoacid ferredoxin oxidoreductase subunit beta: MYCSP_07205.
  3-Methyl-2-oxobutanoic acid => 2-Methylpropanoyl-CoA. 3-Methyl-2-oxobutanoic acid + CoA + NAD+ <=> 2-Methylpropanoyl-CoA + CO2 + NADH + H+ (R01210, EC 1.2.1.25). Catalysed by 2-oxoisovalerate dehydrogenase E1 component subunit alpha: MYCSP_22485; 2-oxoisovalerate dehydrogenase E1 component subunit beta: MYCSP_22480; dihydrolipoyl dehydrogenase: MYCSP_19305; 2-oxoisovalerate dehydrogenase E2 component (dihydrolipoyl transacylase): MYCSP_22475.
  2-Oxobutanoate <=> (S)-2-Aminobutanoate. (S)-2-Aminobutanoate + 2-Oxoglutarate <=> 2-Oxobutanoate + L-Glutamate (R10991, EC 2.6.1.42). Catalysed by branched-chain amino acid aminotransferase: MYCSP_08510.
  (S)-3-Methyl-2-oxopentanoic acid => (S)-2-Methylbutanoyl-CoA. (S)-3-Methyl-2-oxopentanoic acid + CoA + NAD+ <=> (S)-2-Methylbutanoyl-CoA + CO2 + NADH + H+ (R03171, EC 1.2.1.25). Catalysed by 2-oxoisovalerate dehydrogenase E1 component subunit alpha: MYCSP_22485; 2-oxoisovalerate dehydrogenase E1 component subunit beta: MYCSP_22480; dihydrolipoyl dehydrogenase: MYCSP_19305; 2-oxoisovalerate dehydrogenase E2 component (dihydrolipoyl transacylase): MYCSP_22475.
  alpha-Isopropylmalate => (2R,3S)-3-Isopropylmalate. (2R,3S)-3-Isopropylmalate <=> alpha-Isopropylmalate (R10170, EC 4.2.1.33). Catalysed by 3-isopropylmalate/(R)-2-methylmalate dehydratase large subunit: MYCSP_15010; 3-isopropylmalate/(R)-2-methylmalate dehydratase small subunit: MYCSP_15005.
  (2R,3S)-3-Isopropylmalate => 4-Methyl-2-oxopentanoate. (2R,3S)-3-Isopropylmalate + NAD+ <=> 4-Methyl-2-oxopentanoate + CO2 + NADH + H+ (R10052, EC 1.1.1.85). Catalysed by 3-isopropylmalate dehydrogenase: MYCSP_15065.
  4-Methyl-2-oxopentanoate <=> L-Leucine. L-Leucine + 2-Oxoglutarate <=> 4-Methyl-2-oxopentanoate + L-Glutamate (R01090, EC 2.6.1.42). Catalysed by branched-chain amino acid aminotransferase: MYCSP_08510.
  4-Methyl-2-oxopentanoate => 3-Methylbutanoyl-CoA. 4-Methyl-2-oxopentanoate + CoA + NAD+ <=> 3-Methylbutanoyl-CoA + CO2 + NADH + H+ (R01651, EC 1.2.1.25). Catalysed by 2-oxoisovalerate dehydrogenase E1 component subunit alpha: MYCSP_22485; 2-oxoisovalerate dehydrogenase E1 component subunit beta: MYCSP_22480; dihydrolipoyl dehydrogenase: MYCSP_19305; 2-oxoisovalerate dehydrogenase E2 component (dihydrolipoyl transacylase): MYCSP_22475.
  2-(2'-Methylthio)ethylmalic acid <=> 3-(2'-Methylthio)ethylmalic acid (R08620, EC 4.2.1.170). Catalysed by 3-isopropylmalate/(R)-2-methylmalate dehydratase large subunit: MYCSP_15010.
  Links 2-Oxo-5-methylthiopentanoic acid and Homomethionine. 2-Oxo-5-methylthiopentanoic acid + L-Amino acid <=> Homomethionine + 2-Oxo acid (R08622, EC 2.6.1.-). Catalysed by branched-chain amino acid aminotransferase: MYCSP_08510.
  2-(3'-Methylthio)propylmalic acid <=> 3-(3'-Methylthio)propylmalic acid (R08624, EC 4.2.1.170). Catalysed by 3-isopropylmalate/(R)-2-methylmalate dehydratase large subunit: MYCSP_15010.
  Links 2-Oxo-6-methylthiohexanoic acid and Dihomomethionine. 2-Oxo-6-methylthiohexanoic acid + L-Amino acid <=> Dihomomethionine + 2-Oxo acid (R08626, EC 2.6.1.-). Catalysed by branched-chain amino acid aminotransferase: MYCSP_08510.
  2-(4'-Methylthio)butylmalic acid <=> 3-(4'-Methylthio)butylmalic acid (R08628, EC 4.2.1.170). Catalysed by 3-isopropylmalate/(R)-2-methylmalate dehydratase large subunit: MYCSP_15010.
  2-(5'-Methylthio)pentylmalic acid <=> 3-(5'-Methylthio)pentylmalic acid (R08634, EC 4.2.1.170). Catalysed by 3-isopropylmalate/(R)-2-methylmalate dehydratase large subunit: MYCSP_15010.
  2-(6'-Methylthio)hexylmalic acid <=> 3-(6'-Methylthio)hexylmalic acid (R08641, EC 4.2.1.170). Catalysed by 3-isopropylmalate/(R)-2-methylmalate dehydratase large subunit: MYCSP_15010.
  2-(7'-Methylthio)heptylmalic acid <=> 3-(7'-Methylthio)heptylmalic acid (R08645, EC 4.2.1.170). Catalysed by 3-isopropylmalate/(R)-2-methylmalate dehydratase large subunit: MYCSP_15010.

Modules complete in this genome
  Valine/isoleucine biosynthesis, pyruvate => valine / 2-oxobutanoate => isoleucine (M00019)
  Ornithine biosynthesis, glutamate => ornithine (M00028)
  Ectoine biosynthesis, aspartate => ectoine (M00033)
  Citrate cycle, first carbon oxidation, oxaloacetate => 2-oxoglutarate (M00010)
  Citrate cycle, second carbon oxidation, 2-oxoglutarate => oxaloacetate (M00011)
  Leucine biosynthesis, 2-oxoisovalerate => 2-oxoisocaproate (M00432)
  Pyruvate oxidation, pyruvate => acetyl-CoA (M00307)
